AGORA2 Escherichia coli O104 H4 str 2009EL 2071: Transport, periplasmatic (part 1 of 6)
Organism: Escherichia coli O104 H4 str 2009EL 2071
1164 reactions.

reaction | equation | compartment | EC | gene rule | PMID
1,5-Diaminopentane diffusion extracellular to periplasm | 1,5-Diaminopentane [extracellular space] ⇌ 1,5-Diaminopentane [periplasm] | several | - | - | -
Lysine/Cadaverine antiporter, periplasmatic | 1,5-Diaminopentane [cytosol] + proton [periplasm] + L-lysine [periplasm] ⇌ 1,5-Diaminopentane [periplasm] + proton [cytosol] + L-lysine [cytosol] | several | - | - | -
L-lysine reversible transport via proton symport, periplasmatic | proton [periplasm] + L-lysine [periplasm] ⇌ proton [cytosol] + L-lysine [cytosol] | several | - | - | -
L-lysine transport out via proton antiport (cytoplasm to extracellular), periplasmatic | proton [periplasm] + L-lysine [cytosol] → proton [cytosol] + L-lysine [periplasm] | several | - | - | -
L-lysine diffusion extracellular to periplasm | L-lysine [extracellular space] ⇌ L-lysine [periplasm] | several | - | - | -
1,5-Diaminopentane (cadaverine) export, periplasmatic | 1,5-Diaminopentane [cytosol] → 1,5-Diaminopentane [periplasm] | several | - | - | -
1-hydroxy S-ibuprofen-glucuronide diffusion extracellular to periplasm | 1-hydroxy S-ibuprofen-glucuronide [extracellular space] ⇌ 1-hydroxy S-ibuprofen-glucuronide [periplasm] | several | - | - | -
Glucuronate transport in via proton symport (in),1-hydroxy S-ibuprofen-glucuronide, periplasmatic | 1-hydroxy S-ibuprofen-glucuronide [periplasm] + proton [periplasm] → 1-hydroxy S-ibuprofen-glucuronide [cytosol] + proton [cytosol] | several | - | - | -
beta-glucuronidase reaction product export,1-hydroxy S-ibuprofen, periplasmatic | 1-hydroxy S-ibuprofen [cytosol] → 1-hydroxy S-ibuprofen [periplasm] | several | - | - | -
1-hydroxy S-ibuprofen diffusion extracellular to periplasm | 1-hydroxy S-ibuprofen [extracellular space] ⇌ 1-hydroxy S-ibuprofen [periplasm] | several | - | - | -
1-OH-midazolam-glucuronide diffusion extracellular to periplasm | 1-OH-midazolam-glucuronide [extracellular space] ⇌ 1-OH-midazolam-glucuronide [periplasm] | several | - | - | -
Glucuronate transport in via proton symport 1-OH-midazolam-glucuronide, periplasmatic | 1-OH-midazolam-glucuronide [periplasm] + proton [periplasm] → 1-OH-midazolam-glucuronide [cytosol] + proton [cytosol] | several | - | - | -
beta-glucuronidase reaction product export 1-OH-midazolam, periplasmatic | 1-OH-midazolam [cytosol] → 1-OH-midazolam [periplasm] | several | - | - | -
1-OH-midazolam diffusion extracellular to periplasm | 1-OH-midazolam [extracellular space] ⇌ 1-OH-midazolam [periplasm] | several | - | - | -
2-Dehydro-3-deoxy-D-gluconate diffusion extracellular to periplasm | 2-Dehydro-3-deoxy-D-gluconate [extracellular space] ⇌ 2-Dehydro-3-deoxy-D-gluconate [periplasm] | several | - | - | -
2-dehydro-3-deoxy-D-gluconate transport via proton symport, reversible, periplasmatic | 2-Dehydro-3-deoxy-D-gluconate [periplasm] + proton [periplasm] ⇌ 2-Dehydro-3-deoxy-D-gluconate [cytosol] + proton [cytosol] | several | - | - | -
2-Demethylmenaquinone 8 diffusion extracellular to periplasm | 2-Demethylmenaquinone 8 [extracellular space] ⇌ 2-Demethylmenaquinone 8 [periplasm] | several | - | - | -
2-Demethylmenaquinone 8 uptake via ABC transporter, periplasmatic | 2-Demethylmenaquinone 8 [periplasm] + ATP [cytosol] + Water [cytosol] → 2-Demethylmenaquinone 8 [cytosol] + ADP [cytosol] + proton [cytosol] + hydrogenphosphate [cytosol] | several | - | - | -
2-hydroxy-atorvastatin-acyl-glucuronide diffusion extracellular to periplasm | 2-hydroxy-atorvastatin-acyl-glucuronide [extracellular space] ⇌ 2-hydroxy-atorvastatin-acyl-glucuronide [periplasm] | several | - | - | -
Glucuronate transport in via proton symport 2-hydroxy-atorvastatin-acyl-glucuronide, periplasmatic | 2-hydroxy-atorvastatin-acyl-glucuronide [periplasm] + proton [periplasm] → 2-hydroxy-atorvastatin-acyl-glucuronide [cytosol] + proton [cytosol] | several | - | - | -
beta-glucuronidase reaction product export 2-hydroxy-atorvastatin-acid / ortho-hydroxy-atorvastatin acid, periplasmatic | 2-hydroxy-atorvastatin-acid / ortho-hydroxy-atorvastatin acid [cytosol] → 2-hydroxy-atorvastatin-acid / ortho-hydroxy-atorvastatin acid [periplasm] | several | - | - | -
2-hydroxy-atorvastatin-acid / ortho-hydroxy-atorvastatin acid diffusion extracellular to periplasm | 2-hydroxy-atorvastatin-acid / ortho-hydroxy-atorvastatin acid [extracellular space] ⇌ 2-hydroxy-atorvastatin-acid / ortho-hydroxy-atorvastatin acid [periplasm] | several | - | - | -
2-hydroxy-atorvastatin-lactone-glucuronide diffusion extracellular to periplasm | 2-hydroxy-atorvastatin-lactone-glucuronide [extracellular space] ⇌ 2-hydroxy-atorvastatin-lactone-glucuronide [periplasm] | several | - | - | -
Glucuronate transport in via proton symport 2-hydroxy-atorvastatin-lactone-glucuronide, periplasmatic | 2-hydroxy-atorvastatin-lactone-glucuronide [periplasm] + proton [periplasm] → 2-hydroxy-atorvastatin-lactone-glucuronide [cytosol] + proton [cytosol] | several | - | - | -
beta-glucuronidase reaction product export 2-hydroxy-atorvastatin-lactone / ortho-hydroxy-atorvastatin lactone, periplasmatic | 2-hydroxy-atorvastatin-lactone / ortho-hydroxy-atorvastatin lactone [cytosol] → 2-hydroxy-atorvastatin-lactone / ortho-hydroxy-atorvastatin lactone [periplasm] | several | - | - | -
2-hydroxy-atorvastatin-lactone / ortho-hydroxy-atorvastatin lactone diffusion extracellular to periplasm | 2-hydroxy-atorvastatin-lactone / ortho-hydroxy-atorvastatin lactone [extracellular space] ⇌ 2-hydroxy-atorvastatin-lactone / ortho-hydroxy-atorvastatin lactone [periplasm] | several | - | - | -
2-hydroxy S-ibuprofen-glucuronide diffusion extracellular to periplasm | 2-hydroxy S-ibuprofen-glucuronide [extracellular space] ⇌ 2-hydroxy S-ibuprofen-glucuronide [periplasm] | several | - | - | -
Glucuronate transport in via proton symport (in),2-hydroxy S-ibuprofen-glucuronide, periplasmatic | 2-hydroxy S-ibuprofen-glucuronide [periplasm] + proton [periplasm] → 2-hydroxy S-ibuprofen-glucuronide [cytosol] + proton [cytosol] | several | - | - | -
beta-glucuronidase reaction product export,2-hydroxy-S-ibuprofen, periplasmatic | 2-hydroxy-S-ibuprofen [cytosol] → 2-hydroxy-S-ibuprofen [periplasm] | several | - | - | -
2-hydroxy-S-ibuprofen diffusion extracellular to periplasm | 2-hydroxy-S-ibuprofen [extracellular space] ⇌ 2-hydroxy-S-ibuprofen [periplasm] | several | - | - | -
2-Oxobutanoate diffusion extracellular to periplasm | 2-Oxobutanoate [extracellular space] ⇌ 2-Oxobutanoate [periplasm] | several | - | - | -
2-Oxobutanoate transport via proton symport, reversible, periplasmatic | 2-Oxobutanoate [periplasm] + proton [periplasm] ⇌ 2-Oxobutanoate [cytosol] + proton [cytosol] | several | - | - | -
2-Hydroxy Carbamazepine Glucuronide diffusion extracellular to periplasm | 2-Hydroxy Carbamazepine Glucuronide [extracellular space] ⇌ 2-Hydroxy Carbamazepine Glucuronide [periplasm] | several | - | - | -
Glucuronate transport in via proton symport 2-Hydroxy Carbamazepine Glucuronide, periplasmatic | 2-Hydroxy Carbamazepine Glucuronide [periplasm] + proton [periplasm] → 2-Hydroxy Carbamazepine Glucuronide [cytosol] + proton [cytosol] | several | - | - | -
beta-glucuronidase reaction product export 2-Hydroxycarbamazepine, periplasmatic | 2-Hydroxycarbamazepine [cytosol] → 2-Hydroxycarbamazepine [periplasm] | several | - | - | -
2-Hydroxycarbamazepine diffusion extracellular to periplasm | 2-Hydroxycarbamazepine [extracellular space] ⇌ 2-Hydroxycarbamazepine [periplasm] | several | - | - | -
2-Hydroxymetronidazole Glucuronide diffusion extracellular to periplasm | 2-Hydroxymetronidazole Glucuronide [extracellular space] ⇌ 2-Hydroxymetronidazole Glucuronide [periplasm] | several | - | - | -
Glucuronate transport in via proton symport 2-Hydroxymetronidazole Glucuronide, periplasmatic | 2-Hydroxymetronidazole Glucuronide [periplasm] + proton [periplasm] → 2-Hydroxymetronidazole Glucuronide [cytosol] + proton [cytosol] | several | - | - | -
beta-glucuronidase reaction product export 2-Hydroxymetronidazole, periplasmatic | 2-Hydroxymetronidazole [cytosol] → 2-Hydroxymetronidazole [periplasm] | several | - | - | -
2-Hydroxymetronidazole diffusion extracellular to periplasm | 2-Hydroxymetronidazole [extracellular space] ⇌ 2-Hydroxymetronidazole [periplasm] | several | - | - | -
L-dopa diffusion extracellular to periplasm | L-dopa [extracellular space] ⇌ L-dopa [periplasm] | several | - | - | -
L-Dopa/Dopamine antiport, periplasmatic | L-dopa [periplasm] + Dopamine [cytosol] ⇌ L-dopa [cytosol] + Dopamine [periplasm] | several | - | - | -
Dopamine diffusion extracellular to periplasm | Dopamine [extracellular space] ⇌ Dopamine [periplasm] | several | - | - | -
3-hydroxy S-ibuprofen-glucuronide diffusion extracellular to periplasm | 3-hydroxy S-ibuprofen-glucuronide [extracellular space] ⇌ 3-hydroxy S-ibuprofen-glucuronide [periplasm] | several | - | - | -
Glucuronate transport in via proton symport (in),3-hydroxy S-ibuprofen-glucuronide, periplasmatic | 3-hydroxy S-ibuprofen-glucuronide [periplasm] + proton [periplasm] → 3-hydroxy S-ibuprofen-glucuronide [cytosol] + proton [cytosol] | several | - | - | -
beta-glucuronidase reaction product export,3-hydroxy S-ibuprofen, periplasmatic | 3-hydroxy S-ibuprofen [cytosol] → 3-hydroxy S-ibuprofen [periplasm] | several | - | - | -
3-hydroxy S-ibuprofen diffusion extracellular to periplasm | 3-hydroxy S-ibuprofen [extracellular space] ⇌ 3-hydroxy S-ibuprofen [periplasm] | several | - | - | -
beta-glucuronidase reaction product export 3-methoxy-acetaminophen, periplasmatic | 3-methoxy-acetaminophen [cytosol] → 3-methoxy-acetaminophen [periplasm] | several | - | - | -
3-methoxy-acetaminophen diffusion extracellular to periplasm | 3-methoxy-acetaminophen [extracellular space] ⇌ 3-methoxy-acetaminophen [periplasm] | several | - | - | -
3-Hydroxy Carbamazepine Glucuronide diffusion extracellular to periplasm | 3-Hydroxy Carbamazepine Glucuronide [extracellular space] ⇌ 3-Hydroxy Carbamazepine Glucuronide [periplasm] | several | - | - | -
Glucuronate transport in via proton symport 3-Hydroxy Carbamazepine Glucuronide, periplasmatic | 3-Hydroxy Carbamazepine Glucuronide [periplasm] + proton [periplasm] → 3-Hydroxy Carbamazepine Glucuronide [cytosol] + proton [cytosol] | several | - | - | -
beta-glucuronidase reaction product export 3-Hydroxycarbamazepine, periplasmatic | 3-Hydroxycarbamazepine [cytosol] → 3-Hydroxycarbamazepine [periplasm] | several | - | - | -
3-Hydroxycarbamazepine diffusion extracellular to periplasm | 3-Hydroxycarbamazepine [extracellular space] ⇌ 3-Hydroxycarbamazepine [periplasm] | several | - | - | -
3-Hydroxydesloratadine Glucuronide diffusion extracellular to periplasm | 3-Hydroxydesloratadine Glucuronide [extracellular space] ⇌ 3-Hydroxydesloratadine Glucuronide [periplasm] | several | - | - | -
Glucuronate transport in via proton symport 3-Hydroxydesloratadine Glucuronide, periplasmatic | 3-Hydroxydesloratadine Glucuronide [periplasm] + proton [periplasm] → 3-Hydroxydesloratadine Glucuronide [cytosol] + proton [cytosol] | several | - | - | -
beta-glucuronidase reaction product export 3-Hydroxydesloratadine, periplasmatic | 3-Hydroxydesloratadine [cytosol] → 3-Hydroxydesloratadine [periplasm] | several | - | - | -
3-Hydroxydesloratadine diffusion extracellular to periplasm | 3-Hydroxydesloratadine [extracellular space] ⇌ 3-Hydroxydesloratadine [periplasm] | several | - | - | -
3-Hydroxy N-Desethylamiodarone Glucuronide (3-Hydroxy_MDEA_Glc) (M15) diffusion extracellular to periplasm | 3-Hydroxy N-Desethylamiodarone Glucuronide (3-Hydroxy_MDEA_Glc) (M15) [extracellular space] ⇌ 3-Hydroxy N-Desethylamiodarone Glucuronide (3-Hydroxy_MDEA_Glc) (M15) [periplasm] | several | - | - | -
Glucuronate transport in via proton symport 3-Hydroxy N-Desethylamiodarone Glucuronide (3-Hydroxy_MDEA_Glc) (M15), periplasmatic | 3-Hydroxy N-Desethylamiodarone Glucuronide (3-Hydroxy_MDEA_Glc) (M15) [periplasm] + proton [periplasm] → 3-Hydroxy N-Desethylamiodarone Glucuronide (3-Hydroxy_MDEA_Glc) (M15) [cytosol] + proton [cytosol] | several | - | - | -
beta-glucuronidase reaction product export 3-Hydroxy N-Desethylamiodarone (3-Hydroxy_MDEA) (M8), periplasmatic | 3-Hydroxy N-Desethylamiodarone (3-Hydroxy_MDEA) (M8) [cytosol] → 3-Hydroxy N-Desethylamiodarone (3-Hydroxy_MDEA) (M8) [periplasm] | several | - | - | -
3-Hydroxy N-Desethylamiodarone (3-Hydroxy_MDEA) (M8) diffusion extracellular to periplasm | 3-Hydroxy N-Desethylamiodarone (3-Hydroxy_MDEA) (M8) [extracellular space] ⇌ 3-Hydroxy N-Desethylamiodarone (3-Hydroxy_MDEA) (M8) [periplasm] | several | - | - | -
3-Hydroxymorphinan O-Glucuronide diffusion extracellular to periplasm | 3-Hydroxymorphinan O-Glucuronide [extracellular space] ⇌ 3-Hydroxymorphinan O-Glucuronide [periplasm] | several | - | - | -
Glucuronate transport in via proton symport 3-Hydroxymorphinan O-Glucuronide, periplasmatic | 3-Hydroxymorphinan O-Glucuronide [periplasm] + proton [periplasm] → 3-Hydroxymorphinan O-Glucuronide [cytosol] + proton [cytosol] | several | - | - | -
beta-glucuronidase reaction product export 3-Hydroxymorphinan, periplasmatic | 3-Hydroxymorphinan [cytosol] → 3-Hydroxymorphinan [periplasm] | several | - | - | -
3-Hydroxymorphinan diffusion extracellular to periplasm | 3-Hydroxymorphinan [extracellular space] ⇌ 3-Hydroxymorphinan [periplasm] | several | - | - | -
4-Aminobutanoate diffusion extracellular to periplasm | 4-Aminobutanoate [extracellular space] ⇌ 4-Aminobutanoate [periplasm] | several | - | - | -
4-aminobutyrate reversible transport in via proton symport, irreversible, periplasmatic | 4-Aminobutanoate [periplasm] + proton [periplasm] → 4-Aminobutanoate [cytosol] + proton [cytosol] | several | - | - | -
4-aminobutyrate/glutamate antiport, periplasmatic | 4-Aminobutanoate [cytosol] + L-glutamate [periplasm] ⇌ 4-Aminobutanoate [periplasm] + L-glutamate [cytosol] | several | - | - | -
4-Aminobenzoate diffusion extracellular to periplasm | 4-Aminobenzoate [extracellular space] ⇌ 4-Aminobenzoate [periplasm] | several | - | - | -
4-aminobenzoic acid transport via proton symport, periplasmatic | 4-Aminobenzoate [periplasm] + proton [periplasm] → 4-Aminobenzoate [cytosol] + proton [cytosol] | several | - | - | -
4-Dehydroxytempol 1-O-Glucuronide diffusion extracellular to periplasm | 4-Dehydroxytempol 1-O-Glucuronide [extracellular space] ⇌ 4-Dehydroxytempol 1-O-Glucuronide [periplasm] | several | - | - | -
Glucuronate transport in via proton symport 4-Dehydroxytempol 1-O-Glucuronide, periplasmatic | 4-Dehydroxytempol 1-O-Glucuronide [periplasm] + proton [periplasm] → 4-Dehydroxytempol 1-O-Glucuronide [cytosol] + proton [cytosol] | several | - | - | -
beta-glucuronidase reaction product export 4-Dehydroxytempol, periplasmatic | 4-Dehydroxytempol [cytosol] → 4-Dehydroxytempol [periplasm] | several | - | - | -
4-Dehydroxytempol diffusion extracellular to periplasm | 4-Dehydroxytempol [extracellular space] ⇌ 4-Dehydroxytempol [periplasm] | several | - | - | -
4-OH-midazolam-glucuronide diffusion extracellular to periplasm | 4-OH-midazolam-glucuronide [extracellular space] ⇌ 4-OH-midazolam-glucuronide [periplasm] | several | - | - | -
Glucuronate transport in via proton symport 4-OH-midazolam-glucuronide, periplasmatic | 4-OH-midazolam-glucuronide [periplasm] + proton [periplasm] → 4-OH-midazolam-glucuronide [cytosol] + proton [cytosol] | several | - | - | -
(4-hydroxyphenyl)acetaldehyde diffusion extracellular to periplasm | (4-hydroxyphenyl)acetaldehyde [extracellular space] ⇌ (4-hydroxyphenyl)acetaldehyde [periplasm] | several | - | - | -
(4-hydroxyphenyl)acetaldehyde transport in via proton symport reversible, periplasmatic | (4-hydroxyphenyl)acetaldehyde [periplasm] + proton [periplasm] ⇌ (4-hydroxyphenyl)acetaldehyde [cytosol] + proton [cytosol] | several | - | - | -
beta-glucuronidase reaction product export 4-OH-midazolam, periplasmatic | 4-OH-midazolam [cytosol] → 4-OH-midazolam [periplasm] | several | - | - | -
4-OH-midazolam diffusion extracellular to periplasm | 4-OH-midazolam [extracellular space] ⇌ 4-OH-midazolam [periplasm] | several | - | - | -
4-Hydroxydiclofenac Glucuronide diffusion extracellular to periplasm | 4-Hydroxydiclofenac Glucuronide [extracellular space] ⇌ 4-Hydroxydiclofenac Glucuronide [periplasm] | several | - | - | -
Glucuronate transport in via proton symport 4-Hydroxydiclofenac Glucuronide, periplasmatic | 4-Hydroxydiclofenac Glucuronide [periplasm] + proton [periplasm] → 4-Hydroxydiclofenac Glucuronide [cytosol] + proton [cytosol] | several | - | - | -
beta-glucuronidase reaction product export 4-Hydroxydiclofenac, periplasmatic | 4-Hydroxydiclofenac [cytosol] → 4-Hydroxydiclofenac [periplasm] | several | - | - | -
4-Hydroxydiclofenac diffusion extracellular to periplasm | 4-Hydroxydiclofenac [extracellular space] ⇌ 4-Hydroxydiclofenac [periplasm] | several | - | - | -
4-Hydroxybenzyl Ketoprofen Glucuronide diffusion extracellular to periplasm | 4-Hydroxybenzyl Ketoprofen Glucuronide [extracellular space] ⇌ 4-Hydroxybenzyl Ketoprofen Glucuronide [periplasm] | several | - | - | -
Glucuronate transport in via proton symport 4-Hydroxybenzyl Ketoprofen Glucuronide, periplasmatic | 4-Hydroxybenzyl Ketoprofen Glucuronide [periplasm] + proton [periplasm] → 4-Hydroxybenzyl Ketoprofen Glucuronide [cytosol] + proton [cytosol] | several | - | - | -
beta-glucuronidase reaction product export 4-Hydroxybenzyl Ketoprofen, periplasmatic | 4-Hydroxybenzyl Ketoprofen [cytosol] → 4-Hydroxybenzyl Ketoprofen [periplasm] | several | - | - | -
4-Hydroxybenzyl Ketoprofen diffusion extracellular to periplasm | 4-Hydroxybenzyl Ketoprofen [extracellular space] ⇌ 4-Hydroxybenzyl Ketoprofen [periplasm] | several | - | - | -
4-Hydroxy Levamisole Glucuronide diffusion extracellular to periplasm | 4-Hydroxy Levamisole Glucuronide [extracellular space] ⇌ 4-Hydroxy Levamisole Glucuronide [periplasm] | several | - | - | -
Glucuronate transport in via proton symport 4-Hydroxy Levamisole Glucuronide, periplasmatic | 4-Hydroxy Levamisole Glucuronide [periplasm] + proton [periplasm] → 4-Hydroxy Levamisole Glucuronide [cytosol] + proton [cytosol] | several | - | - | -
beta-glucuronidase reaction product export 4-Hydroxy Levamisole (M1), periplasmatic | 4-Hydroxy Levamisole (M1) [cytosol] → 4-Hydroxy Levamisole (M1) [periplasm] | several | - | - | -
4-Hydroxy Levamisole (M1) diffusion extracellular to periplasm | 4-Hydroxy Levamisole (M1) [extracellular space] ⇌ 4-Hydroxy Levamisole (M1) [periplasm] | several | - | - | -
4-Hydroxymethamphetamine Glucuronide diffusion extracellular to periplasm | 4-Hydroxymethamphetamine Glucuronide [extracellular space] ⇌ 4-Hydroxymethamphetamine Glucuronide [periplasm] | several | - | - | -
Glucuronate transport in via proton symport 4-Hydroxymethamphetamine Glucuronide, periplasmatic | 4-Hydroxymethamphetamine Glucuronide [periplasm] + proton [periplasm] → 4-Hydroxymethamphetamine Glucuronide [cytosol] + proton [cytosol] | several | - | - | -
beta-glucuronidase reaction product export 4-Hydroxymethamphetamine, periplasmatic | 4-Hydroxymethamphetamine [cytosol] → 4-Hydroxymethamphetamine [periplasm] | several | - | - | -
4-Hydroxymethamphetamine diffusion extracellular to periplasm | 4-Hydroxymethamphetamine [extracellular space] ⇌ 4-Hydroxymethamphetamine [periplasm] | several | - | - | -
4-Hydroxypropranolol Glucuronide diffusion extracellular to periplasm | 4-Hydroxypropranolol Glucuronide [extracellular space] ⇌ 4-Hydroxypropranolol Glucuronide [periplasm] | several | - | - | -
Glucuronate transport in via proton symport 4-Hydroxypropranolol Glucuronide, periplasmatic | 4-Hydroxypropranolol Glucuronide [periplasm] + proton [periplasm] → 4-Hydroxypropranolol Glucuronide [cytosol] + proton [cytosol] | several | - | - | -
beta-glucuronidase reaction product export 4-Hydroxypropanolol, periplasmatic | 4-Hydroxypropanolol [cytosol] → 4-Hydroxypropanolol [periplasm] | several | - | - | -
4-Hydroxypropanolol diffusion extracellular to periplasm | 4-Hydroxypropanolol [extracellular space] ⇌ 4-Hydroxypropanolol [periplasm] | several | - | - | -
4-Hydroxy Triazolam Glucuronide diffusion extracellular to periplasm | 4-Hydroxy Triazolam Glucuronide [extracellular space] ⇌ 4-Hydroxy Triazolam Glucuronide [periplasm] | several | - | - | -
Glucuronate transport in via proton symport 4-Hydroxy Triazolam Glucuronide, periplasmatic | 4-Hydroxy Triazolam Glucuronide [periplasm] + proton [periplasm] → 4-Hydroxy Triazolam Glucuronide [cytosol] + proton [cytosol] | several | - | - | -
beta-glucuronidase reaction product export 4-Hydroxytriazolam, periplasmatic | 4-Hydroxytriazolam [cytosol] → 4-Hydroxytriazolam [periplasm] | several | - | - | -
4-Hydroxytriazolam diffusion extracellular to periplasm | 4-Hydroxytriazolam [extracellular space] ⇌ 4-Hydroxytriazolam [periplasm] | several | - | - | -
4-Hydroxyvoriconazole Glucuronide diffusion extracellular to periplasm | 4-Hydroxyvoriconazole Glucuronide [extracellular space] ⇌ 4-Hydroxyvoriconazole Glucuronide [periplasm] | several | - | - | -
Glucuronate transport in via proton symport 4-Hydroxyvoriconazole Glucuronide, periplasmatic | 4-Hydroxyvoriconazole Glucuronide [periplasm] + proton [periplasm] → 4-Hydroxyvoriconazole Glucuronide [cytosol] + proton [cytosol] | several | - | - | -
beta-glucuronidase reaction product export 4-Hydroxyvoriconazole, periplasmatic | 4-Hydroxyvoriconazole [cytosol] → 4-Hydroxyvoriconazole [periplasm] | several | - | - | -
4-Hydroxyvoriconazole diffusion extracellular to periplasm | 4-Hydroxyvoriconazole [extracellular space] ⇌ 4-Hydroxyvoriconazole [periplasm] | several | - | - | -
5-aminosalicylic acid (Mesalamine) diffusion extracellular to periplasm | 5-Aminosalicylic Acid (Mesalamine) [extracellular space] ⇌ 5-Aminosalicylic Acid (Mesalamine) [periplasm] | several | - | - | -
5-aminosalicylic acid permease, periplasmatic | 5-Aminosalicylic Acid (Mesalamine) [periplasm] ⇌ 5-Aminosalicylic Acid (Mesalamine) [cytosol] | several | - | - | -
5-Fluorouracil diffusion extracellular to periplasm | 5-Fluorouracil [extracellular space] ⇌ 5-Fluorouracil [periplasm] | several | - | - | -
5-Fluorouracil transport via Faciliated Diffusion, periplasmatic | 5-Fluorouracil [periplasm] ⇌ 5-Fluorouracil [cytosol] | several | - | - | -
5-Methylthioadenosine diffusion extracellular to periplasm | 5-Methylthioadenosine [extracellular space] ⇌ 5-Methylthioadenosine [periplasm] | several | - | - | -
Transport of 5-S-Methyl-5-Thioadenosine, periplasmatic | 5-Methylthioadenosine [periplasm] ⇌ 5-Methylthioadenosine [cytosol] | several | - | - | -
5-Methyltetrahydrofolate diffusion extracellular to periplasm | 5-Methyltetrahydrofolate [extracellular space] ⇌ 5-Methyltetrahydrofolate [periplasm] | several | - | - | -
5-hydroxy-fluvastatin-glucuronide diffusion extracellular to periplasm | 5-hydroxy-fluvastatin-glucuronide [extracellular space] ⇌ 5-hydroxy-fluvastatin-glucuronide [periplasm] | several | - | - | -
Glucuronate transport in via proton symport 5-hydroxy-fluvastatin-glucuronide, periplasmatic | 5-hydroxy-fluvastatin-glucuronide [periplasm] + proton [periplasm] → 5-hydroxy-fluvastatin-glucuronide [cytosol] + proton [cytosol] | several | - | - | -
beta-glucuronidase reaction product export 5-hydroxy-fluvastatin, periplasmatic | 5-hydroxy-fluvastatin [cytosol] → 5-hydroxy-fluvastatin [periplasm] | several | - | - | -
5-hydroxy-fluvastatin diffusion extracellular to periplasm | 5-hydroxy-fluvastatin [extracellular space] ⇌ 5-hydroxy-fluvastatin [periplasm] | several | - | - | -
5-Hydroxy-Sulfapyridine-O-Glucuronide diffusion extracellular to periplasm | 5-Hydroxy-Sulfapyridine-O-Glucuronide [extracellular space] ⇌ 5-Hydroxy-Sulfapyridine-O-Glucuronide [periplasm] | several | - | - | -
Glucuronate transport in via proton symport 5-Hydroxy-Sulfapyridine-O-Glucuronide, periplasmatic | 5-Hydroxy-Sulfapyridine-O-Glucuronide [periplasm] + proton [periplasm] → 5-Hydroxy-Sulfapyridine-O-Glucuronide [cytosol] + proton [cytosol] | several | - | - | -
beta-glucuronidase reaction product export 5-Hydroxy-Sulfapyridine, periplasmatic | 5-Hydroxy-Sulfapyridine [cytosol] → 5-Hydroxy-Sulfapyridine [periplasm] | several | - | - | -
5-Hydroxy-Sulfapyridine diffusion extracellular to periplasm | 5-Hydroxy-Sulfapyridine [extracellular space] ⇌ 5-Hydroxy-Sulfapyridine [periplasm] | several | - | - | -
6-beta-OH-gliclazide-glucuronide diffusion extracellular to periplasm | 6-beta-OH-gliclazide-glucuronide [extracellular space] ⇌ 6-beta-OH-gliclazide-glucuronide [periplasm] | several | - | - | -
Glucuronate transport in via proton symport 6-beta-OH-gliclazide-glucuronide, periplasmatic | 6-beta-OH-gliclazide-glucuronide [periplasm] + proton [periplasm] → 6-beta-OH-gliclazide-glucuronide [cytosol] + proton [cytosol] | several | - | - | -
beta-glucuronidase reaction product export 6-beta-OH-gliclazide, periplasmatic | 6-beta-OH-gliclazide [cytosol] → 6-beta-OH-gliclazide [periplasm] | several | - | - | -
6-beta-OH-gliclazide diffusion extracellular to periplasm | 6-beta-OH-gliclazide [extracellular space] ⇌ 6-beta-OH-gliclazide [periplasm] | several | - | - | -
6-hydroxy-fluvastatin-glucuronide diffusion extracellular to periplasm | 6-hydroxy-fluvastatin-glucuronide [extracellular space] ⇌ 6-hydroxy-fluvastatin-glucuronide [periplasm] | several | - | - | -
Glucuronate transport in via proton symport 6-hydroxy-fluvastatin-glucuronide, periplasmatic | 6-hydroxy-fluvastatin-glucuronide [periplasm] + proton [periplasm] → 6-hydroxy-fluvastatin-glucuronide [cytosol] + proton [cytosol] | several | - | - | -
beta-glucuronidase reaction product export 6-hydroxy-fluvastatin, periplasmatic | 6-hydroxy-fluvastatin [cytosol] → 6-hydroxy-fluvastatin [periplasm] | several | - | - | -
6-hydroxy-fluvastatin diffusion extracellular to periplasm | 6-hydroxy-fluvastatin [extracellular space] ⇌ 6-hydroxy-fluvastatin [periplasm] | several | - | - | -
7-Aminoclonazepam diffusion extracellular to periplasm | 7-Aminoclonazepam [extracellular space] ⇌ 7-Aminoclonazepam [periplasm] | several | - | - | -
7-beta-OH-gliclazide-glucuronide diffusion extracellular to periplasm | 7-beta-OH-gliclazide-glucuronide [extracellular space] ⇌ 7-beta-OH-gliclazide-glucuronide [periplasm] | several | - | - | -
Glucuronate transport in via proton symport (in),7-beta-OH-gliclazide-glucuronide, periplasmatic | 7-beta-OH-gliclazide-glucuronide [periplasm] + proton [periplasm] → 7-beta-OH-gliclazide-glucuronide [cytosol] + proton [cytosol] | several | - | - | -
beta-glucuronidase reaction product export,7-beta-OH-gliclazide, periplasmatic | 7-beta-OH-gliclazide [cytosol] → 7-beta-OH-gliclazide [periplasm] | several | - | - | -
7-beta-OH-gliclazide diffusion extracellular to periplasm | 7-beta-OH-gliclazide [extracellular space] ⇌ 7-beta-OH-gliclazide [periplasm] | several | - | - | -
7-Dehydrochenodeoxycholate diffusion extracellular to periplasm | 7-Dehydrochenodeoxycholate [extracellular space] ⇌ 7-Dehydrochenodeoxycholate [periplasm] | several | - | - | -
3alpha,12alpha-Dihydroxy-7-oxo-5beta-cholanate diffusion extracellular to periplasm | 3alpha,12alpha-Dihydroxy-7-oxo-5beta-cholanate [extracellular space] ⇌ 3alpha,12alpha-Dihydroxy-7-oxo-5beta-cholanate [periplasm] | several | - | - | -
Bile acid transport, 7-Dehydrocholate, periplasmatic | 3alpha,12alpha-Dihydroxy-7-oxo-5beta-cholanate [periplasm] + proton [periplasm] ⇌ 3alpha,12alpha-Dihydroxy-7-oxo-5beta-cholanate [cytosol] + proton [cytosol] | several | - | - | -
7-hydroxy-Efavirenz Glucuronide diffusion extracellular to periplasm | 7-hydroxy-Efavirenz Glucuronide [extracellular space] ⇌ 7-hydroxy-Efavirenz Glucuronide [periplasm] | several | - | - | -
Glucuronate transport in via proton symport 7-hydroxy-Efavirenz Glucuronide, periplasmatic | 7-hydroxy-Efavirenz Glucuronide [periplasm] + proton [periplasm] → 7-hydroxy-Efavirenz Glucuronide [cytosol] + proton [cytosol] | several | - | - | -
beta-glucuronidase reaction product export 7-hydroxy-Efavirenz, periplasmatic | 7-hydroxy-Efavirenz [cytosol] → 7-hydroxy-Efavirenz [periplasm] | several | - | - | -
7-hydroxy-Efavirenz diffusion extracellular to periplasm | 7-hydroxy-Efavirenz [extracellular space] ⇌ 7-hydroxy-Efavirenz [periplasm] | several | - | - | -
8,14-Dihydroxyefavirenz Glucuronide diffusion extracellular to periplasm | 8,14-Dihydroxyefavirenz Glucuronide [extracellular space] ⇌ 8,14-Dihydroxyefavirenz Glucuronide [periplasm] | several | - | - | -
Glucuronate transport in via proton symport 8 14-Dihydroxyefavirenz Glucuronide, periplasmatic | 8,14-Dihydroxyefavirenz Glucuronide [periplasm] + proton [periplasm] → 8,14-Dihydroxyefavirenz Glucuronide [cytosol] + proton [cytosol] | several | - | - | -
beta-glucuronidase reaction product export 8 14-Dihydroxyefavirenz, periplasmatic | 8,14-Dihydroxyefavirenz [cytosol] → 8,14-Dihydroxyefavirenz [periplasm] | several | - | - | -
8,14-Dihydroxyefavirenz diffusion extracellular to periplasm | 8,14-Dihydroxyefavirenz [extracellular space] ⇌ 8,14-Dihydroxyefavirenz [periplasm] | several | - | - | -
8-hydroxy-Efavirenz Glucuronide diffusion extracellular to periplasm | 8-hydroxy-Efavirenz Glucuronide [extracellular space] ⇌ 8-hydroxy-Efavirenz Glucuronide [periplasm] | several | - | - | -
Glucuronate transport in via proton symport 8-hydroxy-Efavirenz Glucuronide, periplasmatic | 8-hydroxy-Efavirenz Glucuronide [periplasm] + proton [periplasm] → 8-hydroxy-Efavirenz Glucuronide [cytosol] + proton [cytosol] | several | - | - | -
beta-glucuronidase reaction product export 8-hydroxy-Efavirenz, periplasmatic | 8-hydroxy-Efavirenz [cytosol] → 8-hydroxy-Efavirenz [periplasm] | several | - | - | -
8-hydroxy-Efavirenz diffusion extracellular to periplasm | 8-hydroxy-Efavirenz [extracellular space] ⇌ 8-hydroxy-Efavirenz [periplasm] | several | - | - | -
N-Acetyl-5-Aminosalicylic Acid permease, periplasmatic | N-Acetyl-5-Aminosalicylic Acid [cytosol] ⇌ N-Acetyl-5-Aminosalicylic Acid [periplasm] | several | - | - | -
N-Acetyl-5-Aminosalicylic Acid diffusion extracellular to periplasm | N-Acetyl-5-Aminosalicylic Acid [extracellular space] ⇌ N-Acetyl-5-Aminosalicylic Acid [periplasm] | several | - | - | -
acetaldehyde diffusion extracellular to periplasm | Acetaldehyde [extracellular space] ⇌ Acetaldehyde [periplasm] | several | - | - | -
Acetaldehyde Reversible Transport, periplasmatic | Acetaldehyde [periplasm] ⇌ Acetaldehyde [cytosol] | several | - | - | -
N-acetyl-D-glucosamine diffusion extracellular to periplasm | N-acetyl-D-glucosamine [extracellular space] ⇌ N-acetyl-D-glucosamine [periplasm] | several | - | - | -
N-Acetyl-D-glucosamine transport via PEP:Pyr PTS, periplasmatic | N-acetyl-D-glucosamine [periplasm] + Phosphoenolpyruvate [cytosol] → N-acetyl-D-glucosamine 6-phosphate(2-) [cytosol] + Pyruvate [cytosol] | several | - | - | -
N-Acetylisoniazid permease, periplasmatic | N-Acetylisoniazid [cytosol] ⇌ N-Acetylisoniazid [periplasm] | several | - | - | -
N-Acetylisoniazid diffusion extracellular to periplasm | N-Acetylisoniazid [extracellular space] ⇌ N-Acetylisoniazid [periplasm] | several | - | - | -
Acetaminophen glucuronide diffusion extracellular to periplasm | Acetaminophen glucuronide [extracellular space] ⇌ Acetaminophen glucuronide [periplasm] | several | - | - | -
Glucuronate transport in via proton symport Acetaminophen glucuronide, periplasmatic | Acetaminophen glucuronide [periplasm] + proton [periplasm] → Acetaminophen glucuronide [cytosol] + proton [cytosol] | several | - | - | -
Acetaminophen Glucuronide diffusion extracellular to periplasm | Acetaminophen Glucuronide [extracellular space] ⇌ Acetaminophen Glucuronide [periplasm] | several | - | - | -
Glucuronate transport in via proton symport Acetaminophen Glucuronide, periplasmatic | Acetaminophen Glucuronide [periplasm] + proton [periplasm] → Acetaminophen Glucuronide [cytosol] + proton [cytosol] | several | - | - | -
beta-glucuronidase reaction product export Acetaminophen, periplasmatic | acetaminophen/ paracetamol [cytosol] → acetaminophen/ paracetamol [periplasm] | several | - | - | -
acetaminophen/ paracetamol diffusion extracellular to periplasm | acetaminophen/ paracetamol [extracellular space] ⇌ acetaminophen/ paracetamol [periplasm] | several | - | - | -
Acetyl 4-Aminobenzoylglycine Glucuronide diffusion extracellular to periplasm | Acetyl 4-Aminobenzoylglycine Glucuronide [extracellular space] ⇌ Acetyl 4-Aminobenzoylglycine Glucuronide [periplasm] | several | - | - | -
Glucuronate transport in via proton symport Acetyl 4-Aminobenzoylglycine Glucuronide, periplasmatic | Acetyl 4-Aminobenzoylglycine Glucuronide [periplasm] + proton [periplasm] → Acetyl 4-Aminobenzoylglycine Glucuronide [cytosol] + proton [cytosol] | several | - | - | -
beta-glucuronidase reaction product export Acetyl 4-Aminobenzoylglycine, periplasmatic | Acetyl 4-Aminobenzoylglycine [cytosol] → Acetyl 4-Aminobenzoylglycine [periplasm] | several | - | - | -
Acetyl 4-Aminobenzoylglycine diffusion extracellular to periplasm | Acetyl 4-Aminobenzoylglycine [extracellular space] ⇌ Acetyl 4-Aminobenzoylglycine [periplasm] | several | - | - | -
acetate diffusion extracellular to periplasm | Acetate [extracellular space] ⇌ Acetate [periplasm] | several | - | - | -
acetate transporter, periplasmatic | Acetate [periplasm] ⇌ Acetate [cytosol] | several | - | - | -
Adenosine diffusion extracellular to periplasm | Adenosine [extracellular space] ⇌ Adenosine [periplasm] | several | - | - | -
Adenosine Transport Cnt3, periplasmatic | Adenosine [periplasm] + proton [periplasm] ⇌ Adenosine [cytosol] + proton [cytosol] | several | - | - | -
Adenosylcobalamin diffusion extracellular to periplasm | Adenosylcobalamin [extracellular space] ⇌ Adenosylcobalamin [periplasm] | several | - | - | -
Adenosylcobalamin transport via ABC system, periplasmatic | Adenosylcobalamin [periplasm] + ATP [cytosol] + Water [cytosol] → Adenosylcobalamin [cytosol] + ADP [cytosol] + proton [cytosol] + hydrogenphosphate [cytosol] | several | - | - | -
Release of B12 by SIMPle Diffusion, periplasmatic | Adenosylcobalamin [cytosol] → Adenosylcobalamin [periplasm] | several | - | - | -
2-Oxoglutarate diffusion extracellular to periplasm | 2-Oxoglutarate [extracellular space] ⇌ 2-Oxoglutarate [periplasm] | several | - | - | -
2-oxoglutarate reversible transport via symport, periplasmatic | 2-Oxoglutarate [periplasm] + proton [periplasm] ⇌ 2-Oxoglutarate [cytosol] + proton [cytosol] | several | - | - | -
L-alanyl-L-aspartate diffusion extracellular to periplasm | L-alanyl-L-aspartate [extracellular space] ⇌ L-alanyl-L-aspartate [periplasm] | several | - | - | -
L-alanyl-L-aspartate transport via ABC system, periplasmatic | L-alanyl-L-aspartate [periplasm] + ATP [cytosol] + Water [cytosol] → ADP [cytosol] + L-alanyl-L-aspartate [cytosol] + proton [cytosol] + hydrogenphosphate [cytosol] | several | - | - | -
L-alanyl-L-glutamine diffusion extracellular to periplasm | L-alanyl-L-glutamine [extracellular space] ⇌ L-alanyl-L-glutamine [periplasm] | several | - | - | -